Pathway: Biosynthesis of secondary metabolites - Nocardioides euryhalodurans (part 3 of 3)
KEGG pathway noy01110
Organism: Nocardioides euryhalodurans (Prokaryotes > Bacteria > Actinomycetota > Nocardioides)
Derived from the reference map by orthology, which does not show that the pathway is active here.

Other genes on the map
  EXE57_04910: pyruvate, phosphate dikinase [K01006; EC 2.7.9.1]

Modules complete in this genome
  Valine/isoleucine biosynthesis, pyruvate => valine / 2-oxobutanoate => isoleucine (M00019)
  Histidine biosynthesis, PRPP => histidine (M00026)
  Pantothenate biosynthesis, valine/L-aspartate => pantothenate (M00119)
  Threonine biosynthesis, aspartate => homoserine => threonine (M00018)
  Leucine biosynthesis, 2-oxoisovalerate => 2-oxoisocaproate (M00432)
  Siroheme biosynthesis, glutamyl-tRNA => siroheme (M00846)
  dTDP-L-Rha biosynthesis, Glc-1P => dTDP-L-Rha (M00793)
  Ornithine-ammonia cycle (M00978)
